487215.4 (emmamglass/PATHGENN): Peptidoglycan biosynthesis
Organism: Streptococcus pyogenes Alab49
7 reactions and 8 genes.
The model file names no subsystems; reactions are grouped by the subsystem or pathway that their identifiers have in BiGG, VMH, KEGG or MetaCyc, so a group may be only a fragment of its pathway.
Gene identifiers with a prefix, such as stz:SPYALAB49_000354, appear to be sequence matches in KEGG and can belong to other species.

- L-Lysine + UDP-N-acetylmuramoyl-L-alanyl-D-glutamate + ATP → UDP-N-acetylmuramoyl-L-alanyl-D-glutamyl-L-lysine + ADP + Phosphate + H+ in the cytosol. Udp-N-Acetylmuramoyl-L-Alanyl-D-Glutamate:L-Lysine Gamma-Ligase (Adp-Forming) (EC 6.3.2.7), encoded by stz:SPYALAB49_000354.
- UDP-N-acetylmuramoyl-L-alanyl-D-glutamyl-L-lysine + ATP + Ala-Ala ⇌ UDP-N-acetylmuramoyl-L-alanyl-D-glutamyl-L-lysyl-D-alanyl-D-alanine + ADP + Phosphate + H+ in the cytosol. Udp-N-Acetylmuramoyl-L-Alanyl-D-Glutamyl-L-Lysine:Alanyl-D-Alanine Ligase (Adp-Forming) (EC 6.3.2.10), encoded by slac:SKTS_14590 or stz:SPYALAB49_001155 or halk:CUU95_12670.
- Bactoprenyl diphosphate + H2O → Phosphate + 2 H+ + Undecaprenylphosphate in the cytosol. Undecaprenyl-diphosphate phosphohydrolase (EC 3.6.1.27), encoded by spj:MGAS2096_Spy0257 or stz:SPYALAB49_000343.
- UDPMurAc(oyl-L-Ala-D-gamma-Glu-L-Lys-D-Ala-D-Ala) + Undecaprenylphosphate ⇌ MurAc(oyl-L-Ala-D-gamma-Glu-L-Lys-D-Ala-D-Ala)-diphospho- undecaprenol + UMP in the cytosol. Udpmurac(Oyl-L-Ala-D-Gamma-Glu-L-Lys-D-Ala-D-Ala):Undecaprenyl-Phosphate Phospho-N-Acetylmuramoyl-Pentapeptide-Transferase (EC 2.7.8.13), encoded by stz:SPYALAB49_001408.
- Undecaprenylphosphate + UDP-N-acetylmuramoyl-L-alanyl-D-glutamyl-6-carboxy-L-lysyl-D-alanyl- D-alanine ⇌ UMP + Undecaprenyl-diphospho-N-acetylmuramoyl-L-alanyl-D-glutamyl-meso-2-6-diaminopimeloyl-D-alanyl-D-alanine in the cytosol. Udp-N-Acetylmuramoyl-L-Alanyl-Gamma-D-Glutamyl-Meso-2,6-Diaminopimeloyl-D-Alanyl-D-Alanine:Undecaprenyl-Phosphate Phospho-N-Acetylmuramoyl-Pentapeptide-Transferase (EC 2.7.8.13), encoded by stz:SPYALAB49_001408.
- Undecaprenyl-diphospho-N-acetylmuramoyl-L-alanyl-D-glutamyl-meso-2-6-diaminopimeloyl-D-alanyl-D-alanine + UDP-N-acetylglucosamine ⇌ Undecaprenyl-diphospho-N-acetylmuramoyl--N-acetylglucosamine-L-ala-D-glu-meso-2-6-diaminopimeloyl-D-ala-D-ala + UDP in the cytosol. Udp-N-Acetyl-D-Glucosamine:Undecaprenyl-Diphospho-N-Acetylmuramoyl-L-Alanyl-Gamma-D-Glutamyl-Meso-2,6-Diaminopimeloyl-D-Alanyl-D-Alanine 4-Beta-N-Acetylglucosaminlytransferase (EC 2.4.1.227), encoded by stz:SPYALAB49_001234.
- MurAc(oyl-L-Ala-D-gamma-Glu-L-Lys-D-Ala-D-Ala)-diphospho- undecaprenol + UDP-N-acetylglucosamine ⇌ Undecaprenyl-diphospho-N-acetylmuramoyl-(N-acetylglucosamine)-L-alanyl-gamma-D-glutamyl-L-lysyl-D-alanyl-D-alanine + UDP in the cytosol. Udp-N-Acetyl-D-Glucosamine:N-Acetyl-Alpha-D-Muramyl(Oyl-L-Ala-Gamma-D-Glu-L-Lys-D-Ala-D-Ala)-Diphosphoundecaprenol 4-Beta-N-Acetylglucosaminlytransferase (EC 2.4.1.227), encoded by stz:SPYALAB49_001234.